bin25_SPAdes_re-assembly_contigs.fa_assembly.RAST.mdl (vicru93/Community-scale-metabolic-modelling-in-AD): Ubiquinone and other terpenoid-quinone biosynthesis
Organism: an organism or community that the file does not name
16 reactions and 13 genes.
The model file names no subsystems; reactions are grouped by the subsystem or pathway that their identifiers have in BiGG, VMH, KEGG or MetaCyc, so a group may be only a fragment of its pathway.

reaction | equation | compartment | EC | gene rule | PMID
rxn00527_c0: L-Tyrosine:2-oxoglutarate aminotransferase | 2-Oxoglutarate + L-Tyrosine ⇌ L-Glutamate + p-hydroxyphenylpyruvate | cytosol | 2.6.1.9, 2.6.1.5, 2.6.1.57, 2.6.1.1 | (bin25_SPAdes_re-assembly_contigs.fa_assembly.RAST.CDS.487 and bin25_SPAdes_re-assembly_contigs.fa_assembly.RAST.CDS.3116_mRNA and bin25_SPAdes_re-assembly_contigs.fa_assembly.RAST.CDS.3023_mRNA and bin25_SPAdes_re-assembly_contigs.fa_assembly.RAST.CDS.3116 and bin25_SPAdes_re-assembly_contigs.fa_assembly.RAST.CDS.1774 and bin25_SPAdes_re-assembly_contigs.fa_assembly.RAST.CDS.3023) or bin25_SPAdes_re-assembly_contigs.fa_assembly.RAST.CDS.1860 or bin25_SPAdes_re-assembly_contigs.fa_assembly.RAST.CDS.1860 | -
rxn40410_c0: chorismate hydro-lyase (3-[(1-carboxyvinyl)oxy]benzoate-forming) | Chorismate → H2O + 3-[(1-Carboxyethenyl)oxy]benzoic acid | cytosol | 4.2.1.151 | bin25_SPAdes_re-assembly_contigs.fa_assembly.RAST.CDS.2135_mRNA and bin25_SPAdes_re-assembly_contigs.fa_assembly.RAST.CDS.2135 | -
rxn40411_c0: S-adenosyl-L-methionine:3-[(1-carboxyvinyl)-oxy]benzoate adenosyltransferase (bicarbonate-hydrolysing, 6-amino-6-deoxyfutalosine-forming) | H2O + S-Adenosyl-L-methionine + 3-[(1-Carboxyethenyl)oxy]benzoic acid → L-Methionine + H+ + H2CO3 + 3-{3-[(2R,3S,4R,5R)-5-(6-amino-9H-purin-9-yl)-3,4-dihydroxytetrahydrofuran-2-yl]propanoyl}benzoate | cytosol | 2.5.1.120 | bin25_SPAdes_re-assembly_contigs.fa_assembly.RAST.CDS.2290 and bin25_SPAdes_re-assembly_contigs.fa_assembly.RAST.CDS.2290_mRNA | -
rxn39912_c0: dehypoxanthine futalosine:S-adenosyl-L-methionine oxidoreductase (cyclizing) | S-Adenosyl-L-methionine + Dehypoxanthine futalosine → L-Methionine + H+ + 5'-Deoxyadenosine + Cyclic de-hypoxanthine futalosine | cytosol | 1.21.98.1, 1.21.99.2 | bin25_SPAdes_re-assembly_contigs.fa_assembly.RAST.CDS.2134 and bin25_SPAdes_re-assembly_contigs.fa_assembly.RAST.CDS.2134_mRNA | -
rxn03397_c0 | 2-Octaprenyl-6-methoxy-1,4-benzoquinone + S-Adenosyl-L-methionine → 2-Octaprenyl-3-methyl-6-methoxy-1,4-benzoquinone + S-Adenosyl-homocysteine + H+ | cytosol | 2.1.1.201 | - | -
rxn04139_c0: 2-Octaprenyl-3-methyl-6-methoxy-1,4-benzoquinone ,NADPH2:oxygen oxidoreductase | NADPH + O2 + H+ + 2-Octaprenyl-3-methyl-6-methoxy-1,4-benzoquinone → H2O + NADP + 2-Octaprenyl-3-methyl-5-hydroxy-6-methoxy-1,4-benzoquinone | cytosol | 1.14.13.- | - | -
rxn11946_c0: 3-demethylubiquinone-9 3-o-methyltransferase | 2-Octaprenyl-3-methyl-5-hydroxy-6-methoxy-1,4-benzoquinone + S-Adenosyl-L-methionine → S-Adenosyl-homocysteine + H+ + Ubiquinone-8 | cytosol | 2.1.1.64 | - | -
rxn00966_c0: chorismate pyruvate-lyase (4-hydroxybenzoate-forming) | Chorismate → 4-Hydroxybenzoate + Pyruvate | cytosol | 4.1.3.40 | - | -
rxn03893_c0: all-trans-octaprenyl-diphosphate:4-hydroxybenzoate 3-octaprenyltransferase | 4-Hydroxybenzoate + Farnesylfarnesylgeraniol → 3-Octaprenyl-4-hydroxybenzoate + PPi + H+ | cytosol | 2.5.1.39, 2.5.1.- | - | -
rxn03393_c0: 3-octaprenyl-4-hydroxybenzoate carboxy-lyase | H+ + 3-Octaprenyl-4-hydroxybenzoate → CO2 + 2-Octaprenylphenol | cytosol | 4.1.1.- | - | -
rxn01258_c0: Chorismate hydroxymutase | Chorismate → Isochorismate | cytosol | 5.4.4.2, 5.4.99.6 | - | -
rxn11702_c0: 2-succinyl-5-enolpyruvyl-6-hydroxy-3-cyclohexene-1-carboxylate synthase | Isochorismate + 2-Oxoglutarate + H+ → CO2 + 2-Succinyl-5-enolpyruvyl-6-hydroxy-3-cyclohexene-1-carboxylate | cytosol | 2.2.1.9 | - | -
rxn11703_c0: 2-succinyl-6-hydroxy-2,4-cyclohexadiene-1-carboxylate synthase | 2-Succinyl-5-enolpyruvyl-6-hydroxy-3-cyclohexene-1-carboxylate → SHCHC + Pyruvate | cytosol | 4.2.99.20 | - | -
rxn02832_c0: (1R,6R)-6-hydroxy-2-succinylcyclohexa-2,4-diene-1-carboxylate hydrolyase (2-succinylbenzoate-forming) | SHCHC → H2O + Succinylbenzoate | cytosol | 4.2.1.113 | - | -
rxn02831_c0: O-Succinylbenzoate:CoA ligase (AMP-forming) | Succinylbenzoate + ATP + CoA → PPi + AMP + H+ + Succinylbenzoyl-CoA | cytosol | 6.2.1.26 | - | -
rxn03395_c0: S-adenosyl-L-methionine:3-(all-trans-octaprenyl)benzene-1,2-diol 2-O-methyltransferase | S-Adenosyl-L-methionine + 2-Octaprenyl-6-hydroxyphenol → S-Adenosyl-homocysteine + H+ + 2-Octaprenyl-6-methoxyphenol | cytosol | 2.1.1.222 | - | -